Pentose and glucuronate interconversions in Listeria monocytogenes serotype 1/2a str. 10-1047
Subsystem of 1196190.3 (emmamglass/PATHGENN), a genome-scale metabolic model of Listeria monocytogenes serotype 1/2a str. 10-1047. It holds 8 reactions and 10 genes.
The model file names no subsystems; reactions are grouped by the subsystem or pathway that their identifiers have in BiGG, VMH, KEGG or MetaCyc, so a group may be only a fragment of its pathway.
The model names genes by KEGG entries, such as lmo:lmo2663. These are probably homologs, not this organism's own genes.

- Xylitol + NAD <=> D-Lyxulose + NADH + H+ in the cytosol. 2,3-cis-polyol(DPN) dehydrogenase (C3-5) (EC 1.1.1.9), encoded by lmo:lmo2663 or lmn:LM5578_0196 or lmn:LM5578_0529.
- Ribitol 5-phosphate + CTP <=> CDP-ribitol + PPi in the cytosol. CTP:D-ribitol-5-phosphate cytidylyltransferase (EC 2.7.7.40), encoded by lmo:lmo1086.
- NADP + Ribitol 5-phosphate <=> NADPH + H+ + D-Ribulose5-phosphate in the cytosol. D-Ribitol-5-phosphate:NADP+ 2-oxidoreductase (EC 1.1.1.137, 1.1.1.405), encoded by lmo:lmo1087.
- L-ribulose-5-phosphate <=> L-Xylulose 5-phosphate in the cytosol. Ribulose Phosphate 3 Epimerase (EC 5.-.-.-, 5.1.3.1, 5.1.3.22), encoded by src:M271_39285.
- L-Lyxulose + ATP <=> ADP + H+ + L-Xylulose 1-phosphate in the cytosol. Atp:L-Xylulose 1-Phosphotransferase (EC 2.7.1.5), encoded by lmn:LM5578_0009.
- L-Xylulose 1-phosphate <=> Glycolaldehyde + Glycerone-phosphate in the cytosol. L-Xylulose 1-Phosphate Glycolaldehyde-Lyase (Glycerone-Phosphate-Forming) (EC 4.1.2.19), encoded by lmn:LM5578_0011.
- UTP + Glucose-1-phosphate <=> PPi + UDP-glucose in the cytosol. GALU (EC 2.7.7.9), encoded by lmo:lmo1078.
- beta-D-Xylose + NADP <=> D-Xylonolactone + NADPH + H+ in the cytosol. D-xylose:NADP+ 1-oxidoreductase (EC 1.1.1.179), encoded by ppeo:ABE82_04575.

Genes: lmn:LM5578_0011, lmo:lmo2663, lmn:LM5578_0196, lmn:LM5578_0529, lmo:lmo1086, lmo:lmo1087, src:M271_39285, lmn:LM5578_0009, lmo:lmo1078, ppeo:ABE82_04575